# Riboflavin metabolism - Halobacterium salinarum R1
KEGG pathway hsl00740
Organism: Halobacterium salinarum R1 (Prokaryotes > Archaea > Methanobacteriota > Halobacterium)
Derived from the reference map by orthology, which does not show that the pathway is active here.
Class: Metabolism > Metabolism of cofactors and vitamins

[Riboflavin biosynthesis, fungi, GTP => riboflavin/FMN/FAD (module M00911, partly present)]
1. GTP => 2,5-Diamino-6-(5-phospho-D-ribosylamino)pyrimidin-4(3H)-one. Reaction R00425. No gene is listed for this step.
2. 2,5-Diamino-6-(5-phospho-D-ribosylamino)pyrimidin-4(3H)-one => 2,5-Diamino-6-(5-phospho-D-ribitylamino)pyrimidin-4(3H)-one. 2,5-Diamino-6-(5-phospho-D-ribosylamino)pyrimidin-4(3H)-one + NADH + H+ <=> 2,5-Diamino-6-(5-phospho-D-ribitylamino)pyrimidin-4(3H)-one + NAD+ (R09375, EC 1.1.1.302). Catalysed by 2,5-diamino-6-(ribosylamino)-4(3H)-pyrimidinone 5'-phosphate reductase: ribG (OE_2802F). Alternatively: 2,5-Diamino-6-(5-phospho-D-ribosylamino)pyrimidin-4(3H)-one + NADPH + H+ <=> 2,5-Diamino-6-(5-phospho-D-ribitylamino)pyrimidin-4(3H)-one + NADP+ (R09376, EC 1.1.1.302). Catalysed by 2,5-diamino-6-(ribosylamino)-4(3H)-pyrimidinone 5'-phosphate reductase: ribG.
3. 2,5-Diamino-6-(5-phospho-D-ribitylamino)pyrimidin-4(3H)-one => 5-Amino-6-(5'-phospho-D-ribitylamino)uracil. Reaction R09377. No gene is listed for this step.
4. 5-Amino-6-(5'-phospho-D-ribitylamino)uracil => 5-Amino-6-(1-D-ribitylamino)uracil. Reaction R07280. No gene is listed for this step.
5. New starting compound: D-Ribulose 5-phosphate => L-3,4-Dihydroxybutan-2-one 4-phosphate. D-Ribulose 5-phosphate <=> L-3,4-Dihydroxybutan-2-one 4-phosphate + Formate (R07281, EC 4.1.99.12). Catalysed by 3,4-dihydroxy 2-butanone 4-phosphate synthase: ribB (OE_3963R).
6. 5-Amino-6-(1-D-ribitylamino)uracil + L-3,4-Dihydroxybutan-2-one 4-phosphate => 6,7-Dimethyl-8-(D-ribityl)lumazine. 5-Amino-6-(1-D-ribitylamino)uracil + L-3,4-Dihydroxybutan-2-one 4-phosphate <=> 6,7-Dimethyl-8-(D-ribityl)lumazine + 2 H2O + Orthophosphate (R04457, EC 2.5.1.78). Catalysed by 6,7-dimethyl-8-ribityllumazine synthase: ribH (OE_1946R).
7. 6,7-Dimethyl-8-(D-ribityl)lumazine => Riboflavin. 2 6,7-Dimethyl-8-(D-ribityl)lumazine <=> Riboflavin + 5-Amino-6-(1-D-ribitylamino)uracil (R00066, EC 2.5.1.9). Catalysed by riboflavin synthase: ribE (OE_4683F).
8. Riboflavin => FMN. Reaction R00549. No gene is listed for this step.
9. FMN => FAD. ATP + FMN <=> Diphosphate + FAD (R00161, EC 2.7.7.2). Catalysed by FAD synthetase: ribL (OE_2139R).

[Further reactions]
  GTP => 2-Amino-5-formylamino-6-(5-phospho-D-ribosylamino)pyrimidin-4(3H)-one. GTP + 3 H2O <=> 2-Amino-5-formylamino-6-(5-phospho-D-ribosylamino)pyrimidin-4(3H)-one + 2 Orthophosphate (R07306, EC 3.5.4.29). Catalysed by GTP cyclohydrolase IIa: gch3a (OE_2472F), gch3b (OE_2492F).
  Riboflavin => FMN. CTP + Riboflavin <=> CDP + FMN (R08574, EC 2.7.1.161). Catalysed by riboflavin kinase, archaea type: ribK (OE_3964R).
  Dimethylallyl diphosphate => Dimethylallyl phosphate. Dimethylallyl diphosphate + H2O <=> Dimethylallyl phosphate + Orthophosphate (R12896, EC 3.6.1.-). Catalysed by ADP-ribose diphosphatase: OE_3752R, OE_4621F.
